Bacteroides_fragilis (ChildrenGutMicrobialGEMs): Fatty acid biosynthesis
Organism: Bacteroides fragilis
26 reactions.

1. Hexadecanoyl-[acyl-carrier protein]:malonyl-CoA (rxn05328), EC 1.3.1.9
   H+ + NADH + (2E)-Hexadecenoyl-[acp] => NAD + hexadecanoyl-acp  (cyrosol)

2. (3R)-3-Hydroxyoctanoyl-[acyl-carrier-protein]:NADP+ oxidoreductase (rxn05341), EC 1.1.1.100
   NADP + (R)-3-Hydroxyoctanoyl-[acyl-carrier protein] <=> H+ + NADPH + 3-oxooctanoyl-acp  (cyrosol)

3. Dodecanoyl-[acyl-carrier protein]:malonyl-CoA (rxn05324), EC 1.3.1.9
   H+ + NADH + (2E)-Dodecenoyl-[acp] => NAD + Dodecanoyl-ACP  (cyrosol)

4. dodecanoyl-[acyl-carrier-protein]:malonyl-[acyl-carrier-protein] (rxn05345), EC 2.3.1.179
   H+ + Malonyl-acyl-carrierprotein- + Dodecanoyl-ACP => CO2 + ACP + 3-oxotetradecanoyl-acp  (cyrosol)

5. (3R)-3-Hydroxytetradecanoyl-[acyl-carrier-protein]:NADP+ (rxn05342), EC 1.1.1.100
   HMA + NADP <=> H+ + NADPH + 3-oxotetradecanoyl-acp  (cyrosol)

6. malonyl-ACP:[acyl-carrier-protein] transferase (rxn05465), EC 2.3.1.0
   ACP + Malonyl-CoA <=> CoA + Malonyl-acyl-carrierprotein-  (cyrosol)

7. butyryl-[acyl-carrier protein]:malonyl-[acyl-carrier-protein] (rxn05346), EC 2.3.1.179
   H+ + Malonyl-acyl-carrierprotein- + Butyryl-ACP => CO2 + ACP + 3-Oxohexanoyl-[acp]  (cyrosol)

8. (3R)-3-Hydroxyhexanoyl-[acyl-carrier-protein]:NADP+ oxidoreductase (rxn05337), EC 1.1.1.100
   NADP + D-3-Hydroxyhexanoyl-[acp] <=> H+ + NADPH + 3-Oxohexanoyl-[acp]  (cyrosol)

9. acetyl-CoA:[acyl-carrier-protein] S-acetyltransferase (rxn05349), EC 2.3.1.179
   ACP + Acetyl-CoA <=> CoA + Acetyl-ACP  (cyrosol)

10. Acyl-[acyl-carrier-protein]:malonyl-[acyl-carrier-protein] (rxn05347), EC 2.3.1.179
   H+ + Malonyl-acyl-carrierprotein- + Acetyl-ACP => CO2 + ACP + Acetoacetyl-ACP  (cyrosol)

11. (3R)-3-Hydroxybutanoyl-[acyl-carrier protein]:NADP+ oxidoreductase (rxn05339), EC 1.1.1.100
   NADP + (R)-3-Hydroxybutanoyl-[acyl-carrier protein] <=> H+ + NADPH + Acetoacetyl-ACP  (cyrosol)

12. hexanoyl-[acyl-carrier protein]:malonyl-[acyl-carrier-protein] (rxn05350), EC 2.3.1.179
   H+ + Malonyl-acyl-carrierprotein- + Hexanoyl-ACP => CO2 + ACP + 3-oxooctanoyl-acp  (cyrosol)

13. Decanoyl-[acyl-carrier protein]:malonyl-[acyl-carrier-protein] (rxn05348), EC 2.3.1.179
   H+ + Malonyl-acyl-carrierprotein- + Decanoyl-ACP => CO2 + ACP + 3-oxododecanoyl-acp  (cyrosol)

14. (3R)-3-Hydroxydodecanoyl-[acyl-carrier-protein]:NADP+ oxidoreductase (rxn05340), EC 1.1.1.100
   NADP + D-3-Hydroxydodecanoyl-[acp] <=> H+ + NADPH + 3-oxododecanoyl-acp  (cyrosol)

15. Tetradecanoyl-[acyl-carrier protein]:malonyl-[acyl-carrier-protein] (rxn05344), EC 2.3.1.179
   H+ + Malonyl-acyl-carrierprotein- + Myristoyl-ACP => CO2 + ACP + 3-oxohexadecanoyl-acp  (cyrosol)

16. (3R)-3-Hydroxypalmitoyl-[acyl-carrier-protein]:NADP+ oxidoreductase (rxn05336), EC 1.1.1.100
   NADP + R-3-hydroxypalmitoyl-acyl-carrierprotein- <=> H+ + NADPH + 3-oxohexadecanoyl-acp  (cyrosol)

17. Octanoyl-[acyl-carrier protein]:malonyl-[acyl-carrier-protein] (rxn05343), EC 2.3.1.179
   H+ + Malonyl-acyl-carrierprotein- + Octanoyl-ACP => CO2 + ACP + 3-oxodecanoyl-acp  (cyrosol)

18. (3R)-3-Hydroxydecanoyl-[acyl-carrier-protein]:NADP+ oxidoreductase (rxn05338), EC 1.1.1.100
   NADP + (R)-3-Hydroxydecanoyl-[acyl-carrier protein] <=> H+ + NADPH + 3-oxodecanoyl-acp  (cyrosol)

19. Butyryl-[acyl-carrier protein]:malonyl-CoA (rxn05322), EC 1.3.1.9
   H+ + NADH + But-2-enoyl-[acyl-carrier protein] => NAD + Butyryl-ACP  (cyrosol)

20. Octanoyl-[acyl-carrier protein]:malonyl-CoA (rxn05325), EC 1.3.1.9
   H+ + NADH + (2E)-Octenoyl-[acp] => NAD + Octanoyl-ACP  (cyrosol)

21. Tetradecanoyl-[acyl-carrier protein]:malonyl-CoA (rxn05323), EC 1.3.1.9
   NAD + Myristoyl-ACP <=> H+ + NADH + (2E)-Tetradecenoyl-[acp]  (cyrosol)

22. (3R)-3-Hydroxypalmitoyl-[acyl-carrier-protein] hydro-lyase (rxn05335), EC 2.3.1.85
   H2O + (2E)-Tetradecenoyl-[acp] => HMA  (cyrosol)
   Genes: unknown gene

23. Acetyl-CoA:carbon-dioxide ligase (ADP-forming) (rxn00533), EC 6.4.1.2
   ATP + H2CO3 + Acetyl-CoA <=> H+ + ADP + Phosphate + Malonyl-CoA  (cyrosol)

24. Hexanoyl-[acyl-carrier protein]:malonyl-CoA (rxn05326), EC 1.3.1.9
   H+ + NADH + (2E)-Hexenoyl-[acp] => NAD + Hexanoyl-ACP  (cyrosol)

25. Palmitate:CoA ligase (AMP-forming) (rxn00947), EC 6.2.1.3
   H+ + ATP + CoA + Palmitate => PPi + AMP + Palmitoyl-CoA  (cyrosol)

26. Decanoyl-[acyl-carrier protein]:malonyl-CoA (rxn05327), EC 1.3.1.9
   H+ + NADH + (2E)-Decenoyl-[acp] => NAD + Decanoyl-ACP  (cyrosol)